KBase model GCF_001456315.1: genome-scale metabolic model of Xylella fastidiosa

The model has 897 reactions, 894 metabolites and 525 genes. Metabolites by compartment: cytosol 847, extracellular space 47.
The model file names no subsystems; reactions are grouped by the subsystem or pathway that their identifiers have in BiGG, VMH, KEGG or MetaCyc, so a group may be only a fragment of its pathway.

Subsystems (reactions, genes):
- Reactions with no subsystem: 184, 157
- Glycerophospholipid metabolism: 95, 10
- Exchange and demand reactions: 49, 0
- Purine metabolism: 41, 23
- Pyrimidine metabolism: 32, 27
- Transport: 23, 15
- Porphyrin and chlorophyll metabolism: 21, 14
- Cysteine and methionine metabolism: 20, 16
- Phenylalanine, tyrosine and tryptophan biosynthesis: 19, 20
- Fatty acid biosynthesis: 19, 8
- Lipopolysaccharide biosynthesis: 18, 14
- Glycolysis / Gluconeogenesis: 16, 21
- Arginine and proline metabolism: 16, 12
- Transport, Inner Membrane: 16, 6
- Glycine, serine and threonine metabolism: 14, 14
- Ubiquinone and other terpenoid-quinone biosynthesis: 14, 6
- Folate biosynthesis: 13, 12
- Citrate cycle (TCA cycle): 12, 12
- Terpenoid backbone biosynthesis: 12, 8
- Pantothenate and CoA biosynthesis: 11, 8
- Pentose phosphate pathway: 11, 10
- Histidine metabolism: 10, 8
- Alanine, aspartate and glutamate metabolism: 10, 10
- Nicotinate and nicotinamide metabolism: 10, 8
- Lipopolysaccharide Biosynthesis / Recycling: 10, 0
- Riboflavin metabolism: 9, 7
- Lysine biosynthesis: 9, 6
- Amino sugar and nucleotide sugar metabolism: 9, 8
- Vitamin B6 metabolism: 8, 6
- Valine, leucine and isoleucine biosynthesis: 8, 6
- Peptidoglycan biosynthesis: 7, 4
- Pyruvate metabolism: 7, 6
- One carbon pool by folate: 7, 5
- Streptomycin biosynthesis: 6, 5
- Valine, leucine and isoleucine degradation: 6, 2
- Propanoate metabolism: 6, 4
- Glutathione metabolism: 5, 9
- Thiamine metabolism: 5, 4
- Inorganic Ion Transport and Metabolism: 5, 9
- Glyoxylate and dicarboxylate metabolism: 5, 4
- Cofactor and Prosthetic Group Biosynthesis: 4, 4
- Fructose and mannose metabolism: 4, 7
- Oxidative Phosphorylation: 3, 11
- Sulfur metabolism: 3, 3
- Nitrogen metabolism: 3, 2
- Citric Acid Cycle: 3, 5
- D-Glutamine and D-glutamate metabolism: 3, 2
- Biotin metabolism: 3, 3
- Cysteine Metabolism: 2, 4
- Methane metabolism: 2, 2
- glycerol-3-phosphate to cytochrome bo oxidase electron transfer: 2, 1
- Phenylalanine metabolism: 2, 4
- Transport, Vacuolar: 2, 2
- Inositol phosphate metabolism: 2, 1
- Carbon fixation in photosynthetic organisms: 2, 2
- Aminobenzoate degradation: 2, 3
- Starch and sucrose metabolism: 2, 1
- superpathway of chorismate metabolism: 2, 2
- Lysine degradation: 2, 1
- Lipid A-core biosynthesis (E. coli K-12): 2, 1
- adenosylcobalamin biosynthesis II (aerobic): 2, 1
- D-Alanine metabolism: 2, 1
- Glycerolipid metabolism: 2, 6
- beta-Alanine metabolism: 2, 2
- Alternate Carbon Metabolism: 1, 1
- superpathway of (Kdo)2-lipid A biosynthesis: 1, 1
- (aminomethyl)phosphonate degradation: 1, 1
- Methionine Metabolism: 1, 1
- Purine and Pyrimidine Biosynthesis: 1, 1
- poly(ribitol phosphate) wall teichoic acid biosynthesis I (B. subtilis): 1, 1
- Cyanoamino acid metabolism: 1, 1
- glycerol degradation I: 1, 1
- Teichoic acid biosynthesis: 1, 1
- superpathway of phospholipid biosynthesis I (bacteria): 1, 1
- Peptidoglycan Metabolism: 1, 1
- Pentose and glucuronate interconversions: 1, 1
- Galactose metabolism: 1, 1
- superoxide radicals degradation: 1, 2
- TCA cycle VII (acetate-producers): 1, 1
- Oxidoreduction of electron transfer metabolites: 1, 14
- rubber biosynthesis: 1, 1
- Alanine and Aspartate Metabolism: 1, 1
- ATP biosynthesis: 1, 5
- superpathway of methylglyoxal degradation: 1, 1
- ophiobolin F biosynthesis: 1, 1
- aerobic respiration I (cytochrome c): 1, 4
- Quinone Biosynthesis: 1, 1
- Benzoate degradation: 1, 1
- Carbon fixation pathways in prokaryotes: 1, 4
- superpathway of cytosolic glycolysis (plants), pyruvate dehydrogenase and TCA cycle: 1, 3
- Styrene degradation: 1, 2
- Nucleotide Metabolism: 1, 1
- superpathway of histidine, purine, and pyrimidine biosynthesis: 1, 1
- Tryptophan metabolism: 1, 2
- Respiration: 1, 1
- sedoheptulose bisphosphate bypass: 1, 1
- pentose phosphate pathway (oxidative branch) I: 1, 1
- Fatty acid synthesis: 1, 0
- L-isoleucine degradation I: 1, 0
- L-leucine degradation I: 1, 0
- long-chain fatty acid activation: 1, 0
- L-lysine biosynthesis I: 1, 0
- Valine, leucine, and isoleucine metabolism: 1, 0
- Transport, extracellular: 1, 0
- Lipids: 1, 0

Biomass reaction GramNegativeBiomass auto biomass: 35.5403 H2O + 40.1102 ATP + 0.00309647 NAD + 0.00309647 NADP + 0.00309647 CoA + 0.00309647 FAD + 0.00309647 Pyridoxal phosphate + 0.00309647 S-Adenosyl-L-methionine + 0.219088 L-Glutamate + 0.00309647 Heme + 0.00309647 Mn2+ + 0.50987 Glycine + 0.00309647 Zn2+ + 0.427934 L-Alanine + 0.135407 GTP + 0.285438 L-Lysine + 0.200831 L-Aspartate + 0.00309647 GSH + 0.00309647 Sulfate + 0.246697 L-Arginine + 0.0841036 CTP + 0.219088 L-Glutamine + 0.179456 L-Serine + 0.00309647 TPP + 0.00309647 Cu2+ + 0.127801 L-Methionine + 0.0908319 UTP + 0.00309647 Ca2+ + 0.0472019 L-Tryptophan + 0.154519 L-Phenylalanine + 0.120677 L-Tyrosine + 0.0761465 L-Cysteine + 0.00309647 Tetrahydrofolate + 0.00309647 Cl- + 0.375389 L-Leucine + 0.0151551 dATP + 0.00309647 Putrescine + 0.0792636 L-Histidine + 0.184355 L-Proline + 0.200831 L-Asparagine + 0.00309647 Co2+ + 0.352233 L-Valine + 0.211073 L-Threonine + 0.00309647 Calomide + 0.00309647 10-Formyltetrahydrofolate + 0.00309647 K+ + 0.00309647 Riboflavin + 0.0168853 dGTP + 0.00309647 Mg + 0.00309647 Spermidine + 0.241799 L-Isoleucine + 0.00309647 5-Methyltetrahydrofolate + 0.0168853 dCTP + 0.0151551 TTP + 0.00309647 Siroheme + 0.0250106 Bactoprenyl diphosphate + 0.00309647 Fe2+ + 0.00309647 fe3 + 0.00309647 ACP + 0.00309647 2-Demethylmenaquinone 8 + 0.0250106 core oligosaccharide lipid A + 0.00309647 Menaquinone 8 + 0.010648 phosphatidylethanolamine dioctadecanoyl + 0.010648 Phosphatidylglycerol dioctadecanoyl + 0.00309647 Ubiquinone-8 + 0.0250106 Peptidoglycan polymer (n subunits) + 0.010648 Diisoheptadecanoylphosphatidylethanolamine + 0.010648 Dianteisoheptadecanoylphosphatidylethanolamine + 0.010648 Diisoheptadecanoylphosphatidylglycerol + 0.010648 Dianteisoheptadecanoylphosphatidylglycerol + 0.010648 Stearoylcardiolipin (B. subtilis) + 0.010648 Isoheptadecanoylcardiolipin (B. subtilis) + 0.010648 Anteisoheptadecanoylcardiolipin (B. subtilis) + Protein biosynthesis + DNA replication + RNA transcription => 40 ADP + 39.9969 Phosphate + 0.484599 PPi + 40 H+ + 0.00309647 Dimethylbenzimidazole + 0.00309647 Cobinamide + Biomass + 0.00309647 apo-ACP + 0.0250106 Peptidoglycan polymer (n-1 subunits)